Citric acid cycle in Blautia torques ERR1022357
Subsystem of AGORA2 Blautia torques ERR1022357, a genome-scale metabolic model of Blautia torques ERR1022357, version 2.01. It holds 10 reactions and 4 genes.

1. Oxaloacetate synthase, reversible, EC 2.3.3.1, 2.3.3.3, 4.1.3.7
   Citrate + Coenzyme A + proton <-> Acetyl-CoA + Water + Oxaloacetate  (cytosol)
   Genes: ERR1022357.contigs.RAST.CDS.1364
   MetaNetX MNXR1298

2. Malate Dehydrogenase, EC 1.1.1.299, 1.1.1.37
   L-malate + Nicotinamide adenine dinucleotide <-> proton + Nicotinamide adenine dinucleotide - reduced + Oxaloacetate  (cytosol)
   Rhea 21435; KEGG R00342; MetaNetX MNXR101439

3. phosphoenolpyruvate carboxykinase, EC 4.1.1.49
   ATP + Oxaloacetate <-> ADP + Carbon dioxide + Phosphoenolpyruvate  (cytosol)
   Genes: ERR1022357.contigs.RAST.CDS.322
   MetaNetX MNXR4383

4. succinate dehyrdogenase, EC 1.3.99.1
   Flavin adenine dinucleotide reduced + Ubiquinone-8 <-> Flavin adenine dinucleotide oxidized + Ubiquinol-8  (cytosol)
   MetaNetX MNXR84240

5. fumarate reductase, EC 1.3.99.1
   Fumarate + Menaquinol 8 -> Menaquinone 8 + Succinate  (cytosol)
   MetaNetX MNXR26704

6. succinate dehydrogenase, EC 1.3.5.2
   Flavin adenine dinucleotide oxidized + Succinate <-> Flavin adenine dinucleotide reduced + Fumarate  (cytosol)
   MetaNetX MNXR82874

7. fumarate reductase, EC 1.3.99.1
   2-Demethylmenaquinol 8 + Fumarate -> 2-Demethylmenaquinone 8 + Succinate  (cytosol)
   MetaNetX MNXR69006

8. succinate dehydrogenase (irreversible), EC 1.3.5.2
   Ubiquinone-8 + Succinate -> Fumarate + Ubiquinol-8  (cytosol)
   MetaNetX MNXR69008

9. fumarate reductase, EC 1.3.99.1
   Fumarate + Ubiquinol-8 -> Ubiquinone-8 + Succinate  (cytosol)

10. Fumarase, EC 4.2.1.2
   Fumarate + Water <-> L-malate  (cytosol)
   Genes: ERR1022357.contigs.RAST.CDS.271 or ERR1022357.contigs.RAST.CDS.270
   Rhea 12463; KEGG R01082; MetaNetX MNXR99705

Genes: ERR1022357.contigs.RAST.CDS.271, ERR1022357.contigs.RAST.CDS.270, ERR1022357.contigs.RAST.CDS.1364, ERR1022357.contigs.RAST.CDS.322